Inositol phosphate metabolism in Paenibacillus bovis
Subsystem of KBase model GCF_001421015.2, a genome-scale metabolic model of Paenibacillus bovis. It holds 3 reactions and 3 genes.
The model file names no subsystems; reactions are grouped by the subsystem or pathway that their identifiers have in BiGG, VMH, KEGG or MetaCyc, so a group may be only a fragment of its pathway.

1. 1D-myo-Inositol 1-phosphate phosphohydrolase, EC 3.1.3.25
   H2O + Inositol 1-phosphate -> Phosphate + L-Inositol  (cytosol)
   Genes: AR543_RS05540

2. 1D-myo-Inositol 4-phosphate phosphohydrolase, EC 3.1.3.25
   H2O + Inositol 4-phosphate -> Phosphate + L-Inositol  (cytosol)
   Genes: AR543_RS05540

3. 2,4,6/3,5-Pentahydroxycyclohexanone hydro-lyase, EC 4.2.1.44
   2-Inosose -> H2O + DKDI  (cytosol)
   Genes: AR543_RS01030 and AR543_RS17215

Genes: AR543_RS05540, AR543_RS01030, AR543_RS17215